glutaminyl-tRNAgln biosynthesis via transamidation in an organism or community that the file does not name
Subsystem of MAGs_co_5657 (ParkinsonLab/ChickenGIT_modeling), a genome-scale metabolic model of an organism or community that the file does not name. It holds 3 reactions and 2 genes.

- H2O + L-Glutamine -> NH3 + L-Glutamate in the cytosol. L-Glutamine amidohydrolase (EC 3.5.1.38, 3.5.1.2), no gene assigned.
- ATP + L-Glutamate + tRNA-Glu -> H+ + AMP + PPi + L-Glutamyl-tRNA-Glu in the cytosol. L-Glutamate:tRNA(Glu) ligase (AMP-forming) (EC 6.1.1.17), encoded by MAGs_co_5657_fna2_31623_30304 or MAGs_co_5657_fna3_208300_209712.
- H2O + D-Glutamine -> NH3 + D-Glutamate in the cytosol. D-Glutamine amidohydrolase (EC 3.5.1.38, 3.5.1.2), no gene assigned.

Genes: MAGs_co_5657_fna2_31623_30304, MAGs_co_5657_fna3_208300_209712